One subsystem of EMBL GEMs Muribaculum intestinale YL27, a genome-scale metabolic model of Muribaculum intestinale YL27: 3 reactions and 2 genes.
The model file names no subsystems; reactions are grouped by the subsystem or pathway that their identifiers have in BiGG, VMH, KEGG or MetaCyc, so a group may be only a fragment of its pathway.

reaction | equation | compartment | EC | gene rule | PMID
2-oxoglutarate synthase (rev) | 2-Oxoglutarate + CoA + H+ + Oxidized ferredoxin → CO2 + Succinyl-CoA + Reduced ferredoxin | cytosol | 1.2.7.3 | - | -
Pyruvate carboxylase | ATP + Bicarbonate + Pyruvate → ADP + H+ + Oxaloacetate + Phosphate | cytosol | 6.4.1.1 | A4V02_RS02390 | -
Pyruvate dehydrogenase (dihydrolipoamide dehydrogenase) reversible | NAD+ + Dihydrolipoamide → H+ + NADH + Lipoamide | cytosol | 1.8.1.4 | A4V02_RS05945 | -

Genes: A4V02_RS02390, A4V02_RS05945

Subsystem: TCA cycle